Nitrogen metabolism - Rossellomorea sp. DA94
KEGG pathway rod00910
Organism: Rossellomorea sp. DA94 (Prokaryotes > Bacteria > Bacilli > Rossellomorea)
Genes are placed on KEGG's reference pathway by orthology. The organism may not use every step.
Only part of this genome's gene assignments is listed here.
Class: Metabolism > Energy metabolism

The biological process of the nitrogen cycle is a complex interplay among different microorganisms catalyzing different reactions, where nitrogen is found in various oxidation states ranging from +5 in nitrate to -3 in ammonia. The core nitrogen cycle involves four reduction pathways and two oxidation pathways. Nitrogen fixation is the process of reducing atmospheric molecular nitrogen to ammonia, a biologically useful reduced form incorporated into amino acids and other vital compounds. The ability of fixing atmospheric nitrogen by the nitrogenase enzyme complex is present in restricted prokaryotes (diazotrophs). The other reduction pathways are assimilatory nitrate reduction and dissimilatory nitrate reduction both for conversion to ammonia, and denitrification. Denitrification is a respiration in which nitrate or nitrite is reduced as a terminal electron acceptor under low oxygen or anoxic conditions, producing gaseous nitrogen compounds (N2, NO and N2O) to the atmosphere. The two oxidation pathways are nitrification and anaerobic ammonium oxidation (anammox). Nitrification is the oxidation of ammonia (NH3) with oxygen into nitrite followed by the oxidation of nitrite into nitrate. The first step is performed by ammonia-oxidizing microorganisms (e.g., Nitrosomonas and Nitrosococcus) and the second step by nitrite-oxidizing microorganisms (e.g., Nitrobacter). Anammox is a biochemical process of oxidizing ammonium (NH4+) into dinitrogen gas (N2) using nitrite as an electron acceptor. It occurs in the anammoxosome, a membrane bound compartment inside the cytoplasm, of anammox bacteria (e.g., Planctomycetes).

## Reactions
- Ammonia => L-Glutamine. ATP + L-Glutamate + Ammonia <=> ADP + Orthophosphate + L-Glutamine (R00253, EC 6.3.1.2). Catalysed by glutamine synthetase: glnA (P8596_10755).
- L-Glutamine => L-Glutamate. 2 L-Glutamate + 2 Oxidized ferredoxin <=> L-Glutamine + 2-Oxoglutarate + 2 Reduced ferredoxin + 2 H+ (R00021, EC 1.4.7.1). Catalysed by glutamate synthase (ferredoxin): gltB (P8596_06505).
